Biotin metabolism in Shigella flexneri serotype 5b (strain 8401)
Subsystem of Path2Models BMID000000140721, a genome-scale metabolic model of Shigella flexneri serotype 5b (strain 8401). It holds 19 reactions and 18 genes.
The model assigns no subsystems; reactions are grouped by the KEGG pathway of their KEGG reaction, so a group may be only a fragment of its pathway. Arrows are two-way because the pipeline did not curate directions.

1. Biotinyl-5'-AMP:apo-[carboxylase] ligase (AMP-forming), EC 6.3.4.10, 6.3.4.11, 6.3.4.15, 6.3.4.9
   H(+) + AMP + Holo-[carboxylase] ⇌ biotinyl-5'-AMP + Apo-[carboxylase]  (intracellular)
   Genes: SFV_4046

2. biotin:CoA ligase (AMP-forming), EC 6.2.1.11, 6.3.4.10, 6.3.4.11, 6.3.4.15, 6.3.4.9
   H(+) + ATP + biotin ⇌ diphosphate(3-) + biotinyl-5'-AMP  (intracellular)
   Genes: SFV_4046

3. 6-Carboxyhyxanoate:CoA ligase (AMP-forming), EC 6.2.1.14
   diphosphate(3-) + AMP + pimeloyl-CoA(5-) ⇌ CoA + pimelate(2-) + ATP  (intracellular)
   Genes: MetaCyc_GHZM_758_MONOMER

4. 7,8-Diaminononanoate:carbon-dioxide cyclo-ligase, EC 6.3.3.3
   3 H(+) + dethiobiotin(1-) + ADP + phosphate ⇌ 7,8-diaminononanoate cation + CO(2) + ATP  (intracellular)
   Genes: SFV_0761 or SFV_1608 or MetaCyc_GHZM_760_MONOMER or MetaCyc_GHZM_1605_MONOMER

5. 6-Carboxyhexanoyl-CoA:L-alanine C-carboxyhexanoyltransferase (decarboxylating), EC 2.3.1.47
   H(+) + L-alanine zwitterion + pimeloyl-CoA(5-) ⇌ 8-amino-7-oxononanoic acid zwitterion + CoA + CO(2)  (intracellular)
   Genes: SFV_0759 or MetaCyc_GHZM_758_MONOMER

6. S-Adenosyl-L-methionine:8-amino-7-oxononanoate aminotransferase, EC 2.6.1.62
   8-amino-7-oxononanoic acid zwitterion + S-adenosyl-L-methionine ⇌ 7,8-diaminononanoate cation + S-adenosyl-4-methylthio-2-oxobutanoate  (intracellular)
   Genes: SFV_0758 or MetaCyc_GHZM_756_MONOMER

7. RXN-11484.c, EC 2.3.1.47
   8-amino-7-oxononanoic acid zwitterion + CO(2) + holo-[acyl-carrier protein] ⇌ Pimelyl-[acyl-carrier protein] + L-alanine zwitterion  (intracellular)
   Genes: SFV_0759

8. pimelyl-[acyl-carrier protein] methyl ester hydrolase, EC 3.1.1.85
   Pimelyl-[acyl-carrier protein] + methanol ⇌ Pimelyl-[acyl-carrier protein] methyl ester + H2O  (intracellular)
   Genes: SFV_3420

9. pimelyl-[acyl-carrier protein]-methyl-ester:NADP+ oxidoreductase, EC 1.3.1.10
   H(+) + NADPH + Enoylpimeloyl-[acp] methyl ester ⇌ Pimelyl-[acyl-carrier protein] methyl ester + NADP(+)  (intracellular)
   Genes: SFV_1302

10. 3-hydroxyglutaryl-[acp]-methyl-ester:NADP+ oxidoreductase, EC 1.1.1.100
   H(+) + NADPH + 3-Ketoglutaryl-[acp] methyl ester ⇌ NADP(+) + 3-Hydroxyglutaryl-[acp] methyl ester  (intracellular)
   Genes: SFV_1113

11. 3-hydroxyglutaryl-[acp]-methyl-ester hydro-lyase, EC 4.2.1.59
   H2O + Enoylglutaryl-[acp] methyl ester ⇌ 3-Hydroxyglutaryl-[acp] methyl ester  (intracellular)
   Genes: SFV_0163

12. glutaryl-[acp]-methyl-ester:NADP+ oxidoreductase, EC 1.3.1.10
   H(+) + NADPH + Enoylglutaryl-[acp] methyl ester ⇌ NADP(+) + Glutaryl-[acp] methyl ester  (intracellular)
   Genes: SFV_1302

13. glutaryl-[acp]-methyl-ester:malonyl-[acyl-carrier protein] C-acyltransferase (decarboxylating), EC 2.3.1.179, 2.3.1.41
   CO(2) + holo-[acyl-carrier protein] + 3-Ketopimeloyl-[acp] methyl ester ⇌ carboxyacetyl-[acyl-carrier protein] + Glutaryl-[acp] methyl ester  (intracellular)
   Genes: SFV_2392 or SFV_1115

14. S-adenosyl-L-methionine:malonyl-CoA O-methyltransferase, EC 2.1.1.197
   H(+) + S-adenosyl-L-homocysteine + Malonyl-[acp] methyl ester ⇌ S-adenosyl-L-methionine + carboxyacetyl-[acyl-carrier protein]  (intracellular)
   Genes: SFV_0760

15. dethiobiotin:sulfur sulfurtransferase, EC 2.8.1.6
   2 H(+) + dethiobiotin(1-) + 2 S-adenosyl-L-methionine + 2 e(-) + a sulfur acceptor ⇌ biotin + 2 5'-deoxyadenosine + 2 L-methionine zwitterion  (intracellular)
   Genes: SFV_0757

16. Biotin sulfoxide reductase, EC 1.-.-.-
   H2O + biotin + NADP(+) ⇌ H(+) + biotinate sulfoxide + NADPH  (intracellular)
   Genes: SFV_3536

17. malonyl-[acyl-carrier protein]-methyl-ester:malonyl-[acyl-carrier protein] C-acyltransferase, EC 2.3.1.179, 2.3.1.41
   CO(2) + holo-[acyl-carrier protein] + 3-Ketoglutaryl-[acp] methyl ester ⇌ carboxyacetyl-[acyl-carrier protein] + Malonyl-[acp] methyl ester  (intracellular)
   Genes: SFV_2392 or SFV_1115

18. 3-hydroxypimeloyl-[acp]-methyl-ester:NADP+ oxidoreductase, EC 1.1.1.100
   H(+) + NADPH + 3-Ketopimeloyl-[acp] methyl ester ⇌ NADP(+) + 3-Hydroxypimeloyl-[acp] methyl ester  (intracellular)
   Genes: SFV_1113

19. 3-hydroxypimeloyl-[acp]-methyl-ester hydro-lyase, EC 4.2.1.59
   H2O + Enoylpimeloyl-[acp] methyl ester ⇌ 3-Hydroxypimeloyl-[acp] methyl ester  (intracellular)
   Genes: SFV_0163

Genes: SFV_4046, SFV_0757, SFV_0761, SFV_1608, MetaCyc_GHZM_760_MONOMER, MetaCyc_GHZM_1605_MONOMER, SFV_0758, MetaCyc_GHZM_756_MONOMER, SFV_0759, MetaCyc_GHZM_758_MONOMER, SFV_3420, SFV_0760, SFV_1113, SFV_0163, SFV_1302, SFV_2392, SFV_1115, SFV_3536